One subsystem of OPyruModel (HelgeMonsson/MasterThesis), a genome-scale metabolic model of Escherichia coli str. K-12 substr. MG1655: 19 reactions and 20 genes.
The model file names no subsystems; reactions are grouped by the subsystem or pathway that their identifiers have in BiGG, VMH, KEGG or MetaCyc, so a group may be only a fragment of its pathway.

reaction | equation | compartment | EC | gene rule | PMID
Homoserine O-succinyltransferase | L-Homoserine + Succinyl-CoA -> CoA + O-Succinyl-L-homoserine | cytosol | 2.3.1.46 | metA | -
O-succinylhomoserine lyase (L-cysteine) | L-Cysteine + O-Succinyl-L-homoserine -> L-Cystathionine + H+ + Succinate | cytosol | 2.5.1.48 | metB | -
Cystathionine b-lyase | L-Cystathionine + H2O -> L-Homocysteine + Ammonium + Pyruvate | cytosol | 4.4.1.8 | metC or malY | -
Homocysteine S-methyltransferase | S-Adenosyl-L-methionine + L-Homocysteine -> S-Adenosyl-L-homocysteine + H+ + L-Methionine | cytosol | 2.1.1, 2.1.1.10 | mmuM | -
S-adenosylhomocysteine nucleosidase | S-Adenosyl-L-homocysteine + H2O -> Adenine + S-Ribosyl-L-homocysteine | cytosol | 3.2.2.9 | mtn | -
S-ribosylhomocysteine cleavage enzyme | S-Ribosyl-L-homocysteine -> 4,5-dihydroxy-2,3-pentanedione + L-Homocysteine | cytosol | 4.4.1.21 | luxS | -
Autoinducer-2 kinase | ATP + 4,5-dihydroxy-2,3-pentanedione -> ADP + (4S)-4-hydroxy-5-phosphonooxypentane-2,3-dione + H+ | cytosol | - | lsrK | -
Phospho-AI-2 isomerase | (4S)-4-hydroxy-5-phosphonooxypentane-2,3-dione -> 3-hydroxy-5-phosphonooxypentane-2,4-dione | cytosol | - | lsrG | -
3-hydroxy-2,4-pentadione 5-phosphate thiolase | CoA + 3-hydroxy-5-phosphonooxypentane-2,4-dione -> Acetyl-CoA + Dihydroxyacetone phosphate | cytosol | - | lsrF | -
L-amino acid N-acyltransferase | Acetyl-CoA + L-Methionine <-> N-Acetylmethionine + CoA + H+ | cytosol | - | mnaT | -
4,5-dihydroxy-2,3-pentanedione cyclization (spontaneous) | 4,5-dihydroxy-2,3-pentanedione -> (2R,4S)-2-methyl-2,4-dihydroxydihydrofuran-3-one | cytosol | - | none (spontaneous) | -
(2R,4S)-2-methyl-2,3,3,4-tetrahydroxytetrahydrofuran synthesis (spontaneous) | H2O + (2R,4S)-2-methyl-2,4-dihydroxydihydrofuran-3-one -> (2R,4S)-2-methyl-2,3,3,4-tetrahydroxytetrahydrofuran | cytosol | - | none (spontaneous) | -
Homocysteine Methyltransferase | L-Homocysteine + S-Methyl-L-methionine -> H+ + 2 L-Methionine | cytosol | 2.1.1.10 | mmuM | -
Methionine adenosyltransferase | ATP + H2O + L-Methionine -> S-Adenosyl-L-methionine + Phosphate + Diphosphate | cytosol | 2.5.1.6 | metK | -
Methionine oxidation (spontaneous) | Hydrogen peroxide + L-Methionine -> H2O + L-Methionine Sulfoxide | cytosol | - | none (spontaneous) | -
L-methionine-S-oxide reductase | L-Methionine Sulfoxide + Reduced thioredoxin -> H2O + L-Methionine + Oxidized thioredoxin | cytosol | 1.8.4.13, 1.8.4.14 | (trxC and msrA) or (trxA and msrA) or (bisC and trxC) or (bisC and trxA) | -
Methionine oxidation 2 (spontaneous) | Hydrogen peroxide + L-Methionine -> H2O + L-methionine-R-sulfoxide | cytosol | - | none (spontaneous) | -
L-methionine-R-sulfoxide reductase | L-methionine-R-sulfoxide + Reduced thioredoxin -> H2O + L-Methionine + Oxidized thioredoxin | cytosol | 1.8.4.14 | (trxC and msrB) or (trxA and msrB) or (msrC and trxA) or (msrC and trxC) | -
Methionine synthase | 5-Methyltetrahydrofolate + L-Homocysteine -> H+ + L-Methionine + 5,6,7,8-Tetrahydrofolate | cytosol | 2.1.1.13 | metH or metE | -

Subsystem: Methionine Metabolism